carveme_model (segrelab/GEM-atcc27126): Transport, extracellular
Organism: an organism or community that the file does not name
17 reactions.
The model file names no subsystems; reactions are grouped by the subsystem or pathway that their identifiers have in BiGG, VMH, KEGG or MetaCyc, so a group may be only a fragment of its pathway.

1. Acetaldehyde reversible transport
   Acetaldehyde [extracellular space] <-> Acetaldehyde [cytosol]
   Genes: none (spontaneous)

2. Benzoate transport (diffusion)
   Benzoate [extracellular space] <-> Benzoate [cytosol]
   Genes: none (spontaneous)

3. CO2 transporter via diffusion
   CO2 [extracellular space] <-> CO2 [cytosol]
   Genes: none (spontaneous)

4. Deoxycytidine transport in via proton symport
   Deoxycytidine [extracellular space] + H+ [extracellular space] -> Deoxycytidine [cytosol] + H+ [cytosol]

5. H2O transport via diffusion
   H2O [extracellular space] <-> H2O [cytosol]
   Genes: none (spontaneous)

6. L proline reversible transport via proton symport
   H+ [extracellular space] + L-Proline [extracellular space] -> H+ [cytosol] + L-Proline [cytosol]

7. Putrescine/ornithine antiporter
   Ornithine [cytosol] + Putrescine [extracellular space] <-> Ornithine [extracellular space] + Putrescine [cytosol]

8. Pantothenate reversible transport via proton symport
   H+ [extracellular space] + (R)-Pantothenate [extracellular space] -> H+ [cytosol] + (R)-Pantothenate [cytosol]

Boundary reactions, extracellular space, both ways: L-Arginine; L-Glutamine; Octadecenoate (n-C18:1); L-Phenylalanine; L-Tyrosine; L-Homoserine; Pyridoxine; Glycolaldehyde.

Boundary reactions, extracellular space, leaves the system: Acetate.